One subsystem of gapfilled_cpd00010_c0 (C-CoMP-STC/GEM-mit1002), a genome-scale metabolic model of an organism or community that the file does not name: 3 reactions.
The model file names no subsystems; reactions are grouped by the subsystem or pathway that their identifiers have in BiGG, VMH, KEGG or MetaCyc, so a group may be only a fragment of its pathway.

reaction | equation | compartment | EC | gene rule | PMID
salicylaldehyde:NAD+ oxidoreductase | H2O + NAD + Salicylaldehyde <-> NADH + 2 H+ + SALC | cytosol | 1.2.1.-, 1.2.1.65 | - | -
naphthalene,NADH:oxygen oxidoreductase (1,2-hydroxylating) | NADH + O2 + H+ + Naphthalene -> NAD + cis-1,2-Dihydronaphthalene-1,2-diol | cytosol | 1.14.12.12 | - | -
cis-1,2-dihydronaphthalene-1,2-diol:NAD+ 1,2-oxidoreductase | NAD + cis-1,2-Dihydronaphthalene-1,2-diol -> NADH + H+ + 1,2-Naphthalenediol | cytosol | 1.3.1.29 | - | -

Subsystem: Naphthalene degradation